Purine synthesis in Escherichia coli KTE225
Subsystem of AGORA2 Escherichia coli KTE225, a genome-scale metabolic model of Escherichia coli KTE225, version 2.01. It holds 13 reactions and 14 genes.

reaction | equation | compartment | EC | gene rule | PMID
adenylsuccinate lyase | N6-(1,2-Dicarboxyethyl)-AMP <-> AMP + Fumarate | cytosol | 4.3.2.2 | (WP_000423742.1 or A17O_RS12335) or (A17O_RS12335 or WP_000423742.1) | -
adenylosuccinate lyase | (S)-2-[5-Amino-1-(5-phospho-D-ribosyl)imidazole-4-carboxamido]succinate <-> 5-Amino-1-(5-Phospho-D-ribosyl)imidazole-4-carboxamide + Fumarate | cytosol | 4.3.2.2 | (A17O_RS12335 or WP_000423742.1) or (WP_000423742.1 or A17O_RS12335) | -
Phosphoribosylaminoimidazolecarboxamide Formyltransferase | 10-Formyltetrahydrofolate + 5-Amino-1-(5-Phospho-D-ribosyl)imidazole-4-carboxamide <-> 5-Formamido-1-(5-phospho-D-ribosyl)imidazole-4-carboxamide + 5,6,7,8-Tetrahydrofolate | cytosol | 2.1.2.3 | 1181771.3.777_12.peg | -
IMP Cyclohydrolase | H2O + IMP <-> 5-Formamido-1-(5-phospho-D-ribosyl)imidazole-4-carboxamide | cytosol | 2.1.2.3, 3.5.4.10 | 1181771.3.777_12.peg | -
Glutamine Phosphoribosyldiphosphate Amidotransferase | L-glutamine + H2O + 5-Phospho-alpha-D-ribose 1-diphosphate -> L-glutamate + Diphosphate + 5-Phospho-beta-D-ribosylamine | cytosol | 2.4.2.14 | 1181771.3.3926.peg | -
phosphoribosylglycinamide synthetase | ATP + Glycine + 5-Phospho-beta-D-ribosylamine -> ADP + N1-(5-Phospho-D-ribosyl)glycinamide + H+ + phosphate | cytosol | 6.3.4.13 | 1181771.3.776.peg | -
phosphoribosylglycinamide formyltransferase, irreversible | 10-Formyltetrahydrofolate + N1-(5-Phospho-D-ribosyl)glycinamide -> N2-Formyl-N1-(5-phospho-D-ribosyl)glycinamide + H+ + 5,6,7,8-Tetrahydrofolate | cytosol | 2.1.2.2 | 1181771.3.3311_4.peg or 1181771.3.4088_3.peg | -
Phosphoribosylformylglycinamidine Synthase | ATP + N2-Formyl-N1-(5-phospho-D-ribosyl)glycinamide + L-glutamine + H2O -> ADP + 2-(Formamido)-N1-(5-phospho-D-ribosyl)acetamidine + L-glutamate + H+ + phosphate | cytosol | 6.3.5.3 | 1181771.3.4153_5_6.peg or 1181771.3.4153_5_6.peg | -
phosphoribosylaminoimidazole synthase | ATP + 2-(Formamido)-N1-(5-phospho-D-ribosyl)acetamidine -> ADP + 5-amino-1-(5-phospho-D-ribosyl)imidazole + 2 H+ + phosphate | cytosol | 6.3.3.1 | 1181771.3.4087_8.peg | -
Phosphoribosylaminoimidazole carboxylase | 5-amino-1-(5-phospho-D-ribosyl)imidazole + ATP + Bicarbonate -> 5-amino-1-(5-phospho-D-ribosyl)imidazole-4-carboxylate + ADP + H+ + phosphate | cytosol | 4.1.1.21 | 1181771.3.1830_9.peg | -
phosphoribosylaminoimidazolesuccinocarboxamide synthase | 5-amino-1-(5-phospho-D-ribosyl)imidazole-4-carboxylate + L-aspartate + ATP -> (S)-2-[5-Amino-1-(5-phospho-D-ribosyl)imidazole-4-carboxamido]succinate + ADP + H+ + phosphate | cytosol | 6.3.2.6 | 1181771.3.4064_10.peg | -
GAR transformylase-T | ATP + Formate + N1-(5-Phospho-D-ribosyl)glycinamide -> ADP + N2-Formyl-N1-(5-phospho-D-ribosyl)glycinamide + H+ + phosphate | cytosol | 2.1.2.- | WP_000173461.1 or A17O_RS08395 | -
Insosine Kinase | ATP + Inosine -> ADP + H+ + IMP | cytosol | 2.7.1.73 | A17O_RS15670 | -

Genes: WP_000423742.1, A17O_RS12335, 1181771.3.777_12.peg, 1181771.3.1830_9.peg, 1181771.3.3311_4.peg, 1181771.3.4088_3.peg, WP_000173461.1, A17O_RS08395, 1181771.3.3926.peg, A17O_RS15670, 1181771.3.776.peg, 1181771.3.4087_8.peg, 1181771.3.4064_10.peg, 1181771.3.4153_5_6.peg